Cardiolipin Biosynthesis CL(a-13:0/i-21:0/a-15:0/i-18:0) (SMP0048203, PW049109)

Organism: Homo sapiens
Category: Disease

Summary
Cardiolipin (CL) is an important component of the inner mitochondrial membrane where it constitutes about 20% of the total lipid composition. It is essential for the optimal function of numerous enzymes that are involved in mitochondrial energy metabolism. (Wikipedia) Cardiolipin biosynthesis occurs mainly in the mitochondria, but there also exists an alternative synthesis route for CDP-diacylglycerol that takes place in the endoplasmic reticulum. This second route may supplement this pathway. All membrane-localized enzymes are coloured dark green in the image. First, dihydroxyacetone phosphate (or glycerone phosphate) from glycolysis is used by the cytosolic enzyme glycerol-3-phosphate dehydrogenase [NAD(+)] to synthesize sn-glycerol 3-phosphate. Second, the mitochondrial outer membrane enzyme glycerol-3-phosphate acyltransferase esterifies an acyl-group to the sn-1 position of sn-glycerol 3-phosphate to form 1-acyl-sn-glycerol 3-phosphate (lysophosphatidic acid or LPA). Third, the enzyme 1-acyl-sn-glycerol-3-phosphate acyltransferase converts LPA into phosphatidic acid (PA or 1,2-diacyl-sn-glycerol 3-phosphate) by esterifying an acyl-group to the sn-2 position of the glycerol backbone. PA is then transferred to the inner mitochondrial membrane to continue cardiolipin synthesis. Fourth, magnesium-dependent phosphatidate cytidylyltransferase catalyzes the conversion of PA into CDP-diacylglycerol. Fifth, CDP-diacylglycerol--glycerol-3-phosphate 3-phosphatidyltransferase synthesizes phosphatidylglycerophosphate (PGP). Sixth, phosphatidylglycerophosphatase and protein-tyrosine phosphatase dephosphorylates PGP to form phosphatidylglycerol (PG). Last, cardiolipin synthase catalyzes the synthesis of cardiolipin by transferring a phosphatidyl group from a second CDP-diacylglycerol to PG. It requires a divalent metal cation cofactor. Newly synthesized cardiolipins undergo remodeling, a process carried out by the enzyme tafazzin. A mutated tafazzin gene disrupts this post-synthetic remodeling and causes Barth syndrome (BTHS), an X-linked human disease (PMID: 16973164). BTHS patients seem to lack acyl specificity and consequently, many potential cardiolipin species can exist (PMID: 16226238).

Reactions
1. NADH + Dihydroxyacetone phosphate + Hydrogen Ion => NAD + Glycerol 3-phosphate; catalyst: Glycerol-3-phosphate dehydrogenase [NAD(+)], cytoplasmic (GPD1)
2. Anteisotridecanoyl-CoA + Glycerol 3-phosphate => Coenzyme A + LPA(a-13:0/0:0); catalyst: Glycerol-3-phosphate acyltransferase 1, mitochondrial (GPAM)
3. Isoheneicosanoyl-CoA + LPA(a-13:0/0:0) => Coenzyme A + PA(a-13:0/i-21:0); catalyst: 1-acyl-sn-glycerol-3-phosphate acyltransferase epsilon (AGPAT5)
4. Cytidine triphosphate + PA(a-13:0/i-21:0) => CDP-DG(a-13:0/i-21:0) + Pyrophosphate; catalyst: Phosphatidate cytidylyltransferase 2 (CDS2); EC 2.7.7.41
5. CDP-DG(a-13:0/i-21:0) + Glycerol 3-phosphate => Cytidine monophosphate + PGP(a-13:0/i-21:0); catalyst: CDP-diacylglycerol--glycerol-3-phosphate 3-phosphatidyltransferase, mitochondrial (PGS1); EC 2.7.8.5
6. PGP(a-13:0/i-21:0) + Water => PG(a-13:0/i-21:0) + Phosphate; catalyst: Phosphatidylglycerophosphatase and protein-tyrosine phosphatase 1 (PTPMT1)
7. PG(a-13:0/i-21:0) + CDP-DG(a-15:0/i-18:0) => Cytidine monophosphate + CL(a-13:0/i-21:0/a-15:0/i-18:0); catalyst: Cardiolipin synthase (CRLS1)

Linked pathways
Glycolysis via Dihydroxyacetone phosphate

Proteins
Phosphatidate cytidylyltransferase 2 (CDS2, O95674); Cardiolipin synthase (CRLS1, Q9UJA2); CDP-diacylglycerol--glycerol-3-phosphate 3-phosphatidyltransferase, mitochondrial (PGS1, Q32NB8); Glycerol-3-phosphate acyltransferase 1, mitochondrial (GPAM, Q9HCL2); Glycerol-3-phosphate dehydrogenase [NAD(+)], cytoplasmic (GPD1, P21695); Phosphatidylglycerophosphatase and protein-tyrosine phosphatase 1 (PTPMT1, Q8WUK0); 1-acyl-sn-glycerol-3-phosphate acyltransferase epsilon (AGPAT5, Q9NUQ2)

Metabolites
Anteisotridecanoyl-CoA; CDP-DG(a-13:0/i-21:0); CDP-DG(a-15:0/i-18:0); CL(a-13:0/i-21:0/a-15:0/i-18:0); Coenzyme A; Cytidine monophosphate; Cytidine triphosphate; Dihydroxyacetone phosphate; Glycerol 3-phosphate; Hydrogen Ion; Isoheneicosanoyl-CoA; LPA(a-13:0/0:0); NAD; NADH; PA(a-13:0/i-21:0); PG(a-13:0/i-21:0); PGP(a-13:0/i-21:0); Phosphate; Pyrophosphate; Water

References
PMID 16678169, PMID 21173190, PMID 22409430, PMID 18238778, PMID 16460752, PMID 24549054, PMID 7772607, PMID 14702039, PMID 17974005